One subsystem of L_lactis_NZ9000 (DriesClose/Validation-PaRMMoSaHN), a genome-scale metabolic model of an organism or community that the file does not name: 7 reactions and 4 genes.

reaction | equation | compartment | EC | gene rule | PMID
Acetyl-CoA:acetyl-CoA C-acetyltransferase | 2 Acetyl-CoA <=> CoA + Acetoacetyl-CoA | cytosol | 2.3.1.16, 2.3.1.9 | KDHFCO_04870 | -
acetyl-CoA:acetoacetyl-CoA C-acetyltransferase (thioester-hydrolysing, carboxymethyl-forming) | H2O + Acetyl-CoA + Acetoacetyl-CoA => H+ + CoA + HMG-CoA | cytosol | 2.3.3.10, 4.1.3.5 | KDHFCO_04865 | -
(R)-Mevalonate:NADP+ oxidoreductase (CoA acylating) | 2 H+ + 2 NADPH + HMG-CoA => 2 NADP + CoA + Mevalonic acid | cytosol | 1.1.1.34 | KDHFCO_04875 | -
butanoyl-CoA:acetyl-CoA C-butanoyltransferase | Acetyl-CoA + Butyryl-CoA <=> CoA + 3-Oxohexanoyl-CoA | cytosol | 2.3.1.9, 2.3.1.16 | KDHFCO_04870 | -
Isopentenyl phosphate isomerase | Isopentenyl phosphate <=> DMAP | cytosol | 5.3.3.2 | KDHFCO_02235 | -
isopentenyl phosphate kinase | H+ + ATP + Isopentenyl phosphate <=> ADP + Isopentenyldiphosphate | cytosol | 2.7.4.26 | - | -
Isopentenyl-diphosphate delta3-delta2-isomerase | Isopentenyldiphosphate <=> DMAPP | cytosol | 5.3.3.2 | KDHFCO_02235 | -

Subsystem: mevalonate pathway III (archaea)